One subsystem of AGORA2 Staphylococcus aureus M0438, a genome-scale metabolic model of Staphylococcus aureus M0438, version 2.01: 5 reactions and 6 genes.

1. acetolactate decarboxylase, EC 4.1.1.5
   (S)-2-Acetolactate + proton => (R)-Acetoin + Carbon dioxide  (cytosol)
   Genes: UIA_RS14115 or UIA_RS16215

2. acetoin dehydrogenase complex, EC 2.3.1.190
   (R)-Acetoin + Coenzyme A + Nicotinamide adenine dinucleotide <=> Acetaldehyde + Acetyl-CoA + proton + Nicotinamide adenine dinucleotide - reduced  (cytosol)

3. R R butanediol dehydrogenase, EC 1.1.1.4
   R R 2 3 Butanediol + Nicotinamide adenine dinucleotide <=> (R)-Acetoin + proton + Nicotinamide adenine dinucleotide - reduced  (cytosol)
   Genes: UIA_RS03310 or UIA_RS17225

4. acyl-CoA dehydrogenase (butanoyl-CoA), EC 1.3.8.1
   crotonoyl-CoA(4-) + proton + Nicotinamide adenine dinucleotide - reduced <=> Butanoyl-CoA + Nicotinamide adenine dinucleotide  (cytosol)
   Genes: UIA_RS14510 or UIA_RS03555

5. acyl-CoA dehydrogenase (hexanoyl-CoA), EC 1.3.8.1
   proton + trans-Hex-2-enoyl-CoA + Nicotinamide adenine dinucleotide - reduced <=> Hexanoyl-CoA (n-C6:0CoA) + Nicotinamide adenine dinucleotide  (cytosol)
   Genes: UIA_RS14510 or UIA_RS03555

Genes: UIA_RS14115, UIA_RS16215, UIA_RS14510, UIA_RS03555, UIA_RS03310, UIA_RS17225

Subsystem: Butanoate metabolism